One subsystem of SRR9274703.asm1 (Gibbons-Lab/2021_microbiome_course_data), a genome-scale metabolic model of an organism or community that the file does not name: 202 reactions and 71 genes (part 2 of 2).
The model file names no subsystems; reactions are grouped by the subsystem or pathway that their identifiers have in BiGG, VMH, KEGG or MetaCyc, so a group may be only a fragment of its pathway.

110. Phosphatidate transport via ABC system (n-C18:0, periplasm)
   ATP [cytosol] + H2O [cytosol] + 1,2-dioctadecanoyl-sn-glycerol 3-phosphate [cytosol] -> ADP [cytosol] + H+ [cytosol] + 1,2-dioctadecanoyl-sn-glycerol 3-phosphate [periplasm] + Phosphate [cytosol]
   Genes: k141_42_140

111. Phosphatidate transport via ABC system (n-C18:1, periplasm)
   ATP [cytosol] + H2O [cytosol] + 1,2-dioctadec-11-enoyl-sn-glycerol 3-phosphate [cytosol] -> ADP [cytosol] + H+ [cytosol] + 1,2-dioctadec-11-enoyl-sn-glycerol 3-phosphate [periplasm] + Phosphate [cytosol]
   Genes: k141_42_140

112. Phosphatidylethanolamine transport via ABC system (n-C12:0, periplasm)
   ATP [cytosol] + H2O [cytosol] + Phosphatidylethanolamine (didodecanoyl, n-C12:0) [cytosol] -> ADP [cytosol] + H+ [cytosol] + Phosphatidylethanolamine (didodecanoyl, n-C12:0) [periplasm] + Phosphate [cytosol]
   Genes: k141_42_140

113. Phosphatidylethanolamine transport via ABC system (n-C14:0, periplasm)
   ATP [cytosol] + H2O [cytosol] + Phosphatidylethanolamine (ditetradecanoyl, n-C14:0) [cytosol] -> ADP [cytosol] + H+ [cytosol] + Phosphatidylethanolamine (ditetradecanoyl, n-C14:0) [periplasm] + Phosphate [cytosol]
   Genes: k141_42_140

114. Phosphatidylethanolamine transport via ABC system (n-C14:1, periplasm)
   ATP [cytosol] + H2O [cytosol] + Phosphatidylethanolamine (ditetradec-7-enoyl, n-C14:1) [cytosol] -> ADP [cytosol] + H+ [cytosol] + Phosphatidylethanolamine (ditetradec-7-enoyl, n-C14:1) [periplasm] + Phosphate [cytosol]
   Genes: k141_42_140

115. Phosphatidylethanolamine transport via ABC system (n-C16:0, periplasm)
   ATP [cytosol] + H2O [cytosol] + Phosphatidylethanolamine (dihexadecanoyl, n-C16:0) [cytosol] -> ADP [cytosol] + H+ [cytosol] + Phosphatidylethanolamine (dihexadecanoyl, n-C16:0) [periplasm] + Phosphate [cytosol]
   Genes: k141_42_140

116. Phosphatidylethanolamine transport via ABC system (n-C16:1, periplasm)
   ATP [cytosol] + H2O [cytosol] + Phosphatidylethanolamine (dihexadec-9enoyl, n-C16:1) [cytosol] -> ADP [cytosol] + H+ [cytosol] + Phosphatidylethanolamine (dihexadec-9enoyl, n-C16:1) [periplasm] + Phosphate [cytosol]
   Genes: k141_42_140

117. Phosphatidylethanolamine transport via ABC system (n-C18:0, periplasm)
   ATP [cytosol] + H2O [cytosol] + Phosphatidylethanolamine (dioctadecanoyl, n-C18:0) [cytosol] -> ADP [cytosol] + H+ [cytosol] + Phosphatidylethanolamine (dioctadecanoyl, n-C18:0) [periplasm] + Phosphate [cytosol]
   Genes: k141_42_140

118. Phosphatidylethanolamine transport via ABC system (n-C18:1, periplasm)
   ATP [cytosol] + H2O [cytosol] + Phosphatidylethanolamine (dioctadec-11-enoyl, n-C18:1) [cytosol] -> ADP [cytosol] + H+ [cytosol] + Phosphatidylethanolamine (dioctadec-11-enoyl, n-C18:1) [periplasm] + Phosphate [cytosol]
   Genes: k141_42_140

119. Phosphatidylglycerol transport via ABC system (n-C12:0, periplasm)
   ATP [cytosol] + H2O [cytosol] + Phosphatidylglycerol (didodecanoyl, n-C12:0) [cytosol] -> ADP [cytosol] + H+ [cytosol] + Phosphatidylglycerol (didodecanoyl, n-C12:0) [periplasm] + Phosphate [cytosol]
   Genes: k141_42_140

120. Phosphatidylglycerol transport via ABC system (n-C14:0, periplasm)
   ATP [cytosol] + H2O [cytosol] + Phosphatidylglycerol (ditetradecanoyl, n-C14:0) [cytosol] -> ADP [cytosol] + H+ [cytosol] + Phosphatidylglycerol (ditetradecanoyl, n-C14:0) [periplasm] + Phosphate [cytosol]
   Genes: k141_42_140

121. Phosphatidylglycerol transport via ABC system (n-C14:1, periplasm)
   ATP [cytosol] + H2O [cytosol] + Phosphatidylglycerol (ditetradec-7-enoyl, n-C14:1) [cytosol] -> ADP [cytosol] + H+ [cytosol] + Phosphatidylglycerol (ditetradec-7-enoyl, n-C14:1) [periplasm] + Phosphate [cytosol]
   Genes: k141_42_140

122. Phosphatidylglycerol transport via ABC system (n-C16:0, periplasm)
   ATP [cytosol] + H2O [cytosol] + Phosphatidylglycerol (dihexadecanoyl, n-C16:0) [cytosol] -> ADP [cytosol] + H+ [cytosol] + Phosphatidylglycerol (dihexadecanoyl, n-C16:0) [periplasm] + Phosphate [cytosol]
   Genes: k141_42_140

123. Phosphatidylglycerol transport via ABC system (n-C16:1, periplasm)
   ATP [cytosol] + H2O [cytosol] + Phosphatidylglycerol (dihexadec-9-enoyl, n-C16:1) [cytosol] -> ADP [cytosol] + H+ [cytosol] + Phosphatidylglycerol (dihexadec-9-enoyl, n-C16:1) [periplasm] + Phosphate [cytosol]
   Genes: k141_42_140

124. Phosphatidylglycerol transport via ABC system (n-C18:0, periplasm)
   ATP [cytosol] + H2O [cytosol] + Phosphatidylglycerol (dioctadecanoyl, n-C18:0) [cytosol] -> ADP [cytosol] + H+ [cytosol] + Phosphatidylglycerol (dioctadecanoyl, n-C18:0) [periplasm] + Phosphate [cytosol]
   Genes: k141_42_140

125. Phosphatidylglycerol transport via ABC system (n-C18:1, periplasm)
   ATP [cytosol] + H2O [cytosol] + Phosphatidylglycerol (dioctadec-11-enoyl, n-C18:1) [cytosol] -> ADP [cytosol] + H+ [cytosol] + Phosphatidylglycerol (dioctadec-11-enoyl, n-C18:1) [periplasm] + Phosphate [cytosol]
   Genes: k141_42_140

126. Phosphatidylglycerophosphate transport via ABC system (n-C12:0, periplasm)
   ATP [cytosol] + H2O [cytosol] + Phosphatidylglycerophosphate (didodecanoyl, n-C12:0) [cytosol] -> ADP [cytosol] + H+ [cytosol] + Phosphatidylglycerophosphate (didodecanoyl, n-C12:0) [periplasm] + Phosphate [cytosol]
   Genes: k141_42_140

127. Phosphatidylglycerophosphate transport via ABC system (n-C14:0, periplasm)
   ATP [cytosol] + H2O [cytosol] + Phosphatidylglycerophosphate (ditetradecanoyl, n-C14:0) [cytosol] -> ADP [cytosol] + H+ [cytosol] + Phosphatidylglycerophosphate (ditetradecanoyl, n-C14:0) [periplasm] + Phosphate [cytosol]
   Genes: k141_42_140

128. Phosphatidylglycerophosphate transport via ABC system (n-C14:1, periplasm)
   ATP [cytosol] + H2O [cytosol] + Phosphatidylglycerophosphate (ditetradec-7-enoyl, n-C14:1) [cytosol] -> ADP [cytosol] + H+ [cytosol] + Phosphatidylglycerophosphate (ditetradec-7-enoyl, n-C14:1) [periplasm] + Phosphate [cytosol]
   Genes: k141_42_140

129. Phosphatidylglycerophosphate transport via ABC system (n-C16:0, periplasm)
   ATP [cytosol] + H2O [cytosol] + Phosphatidylglycerophosphate (dihexadecanoyl, n-C16:0) [cytosol] -> ADP [cytosol] + H+ [cytosol] + Phosphatidylglycerophosphate (dihexadecanoyl, n-C16:0) [periplasm] + Phosphate [cytosol]
   Genes: k141_42_140

130. Phosphatidylglycerophosphate transport via ABC system (n-C16:1, periplasm)
   ATP [cytosol] + H2O [cytosol] + Phosphatidylglycerophosphate (dihexadec-9-enoyl, n-C16:1) [cytosol] -> ADP [cytosol] + H+ [cytosol] + Phosphatidylglycerophosphate (dihexadec-9-enoyl, n-C16:1) [periplasm] + Phosphate [cytosol]
   Genes: k141_42_140

131. Phosphatidylglycerophosphate transport via ABC system (n-C18:0, periplasm)
   ATP [cytosol] + H2O [cytosol] + Phosphatidylglycerophosphate (dioctadecanoyl, n-C18:0) [cytosol] -> ADP [cytosol] + H+ [cytosol] + Phosphatidylglycerophosphate (dioctadecanoyl, n-C18:0) [periplasm] + Phosphate [cytosol]
   Genes: k141_42_140

132. Phosphatidylglycerophosphate transport via ABC system (n-C18:1, periplasm)
   ATP [cytosol] + H2O [cytosol] + Phosphatidylglycerophosphate (dioctadec-11-enoyl, n-C18:1) [cytosol] -> ADP [cytosol] + H+ [cytosol] + Phosphatidylglycerophosphate (dioctadec-11-enoyl, n-C18:1) [periplasm] + Phosphate [cytosol]
   Genes: k141_42_140

133. Phosphate transport in via three Na+ symporter (periplasm)
   3 Sodium [periplasm] + Phosphate [periplasm] -> 3 Sodium [cytosol] + Phosphate [cytosol]
   Genes: k141_143_15

134. Inorganic diphosphatase (one proton translocation) (periplasm), EC 3.6.1.1
   H2O [cytosol] + Diphosphate [cytosol] -> H+ [periplasm] + 2 Phosphate [cytosol]
   Genes: k141_42_178

135. L-Prolinylglycine (Pro-Gly) transport via ABC system (periplasm)
   ATP [cytosol] + H2O [cytosol] + L-Prolinylglycine [periplasm] -> ADP [cytosol] + H+ [cytosol] + Phosphate [cytosol] + L-Prolinylglycine [cytosol]

136. L-proline transport via ABC system (periplasm)
   ATP [cytosol] + H2O [cytosol] + L-Proline [periplasm] -> ADP [cytosol] + H+ [cytosol] + Phosphate [cytosol] + L-Proline [cytosol]
   Genes: k141_109_17 or k141_147_62 or k141_70_51

137. Putrescine transport via ABC system (periplasm), EC 3.6.3.31
   ATP [cytosol] + H2O [cytosol] + Putrescine [periplasm] -> ADP [cytosol] + H+ [cytosol] + Phosphate [cytosol] + Putrescine [cytosol]
   Genes: k141_37_85 or (k141_37_82 and k141_37_83) or (k141_37_83 and k141_37_85) or (k141_37_82 and k141_37_83 and k141_37_85) or (k141_37_82 and k141_37_83 and k141_42_173) or (k141_37_83 and k141_37_84 and k141_37_85) or (k141_37_83 and k141_37_84 and k141_42_173) or (k141_37_82 and k141_37_83 and k141_37_84 and k141_37_85) or (k141_37_82 and k141_37_83 and k141_37_84 and k141_42_173)

138. Putrescine transport in via proton symport
   H+ [periplasm] + Putrescine [periplasm] -> H+ [cytosol] + Putrescine [cytosol]
   Genes: k141_128_92

139. P methyltoluene passive diffusion
   P-methyltoluene [periplasm] -> P-methyltoluene [cytosol]

140. R 3 Hydroxy acid transport diffusion C50   periplasm
   3 Hydroxypentanoic acid [periplasm] <-> 3 Hydroxypentanoic acid [cytosol]

141. R 3 Hydroxy acid transport diffusion C70   periplasm
   3 hydroxyheptanoic acid [periplasm] <-> 3 hydroxyheptanoic acid [cytosol]

142. R 3 Hydroxyphenyl acid transport diffusion C50   periplasm
   3 Hydroxy 5 phenylpentanoic acic [periplasm] <-> 3 Hydroxy 5 phenylpentanoic acic [cytosol]

143. R 3 Hydroxyphenyl acid transport diffusion C60   periplasm
   3 Hydroxy 6 phenylhexanoic acid [periplasm] <-> 3 Hydroxy 6 phenylhexanoic acid [cytosol]

144. R 3 Hydroxyphenyl acid transport diffusion C70   periplasm
   3 Hydroxy 7 phenylheptanoic acid [periplasm] <-> 3 Hydroxy 7 phenylheptanoic acid [cytosol]

145. R 3 Hydroxyphenyl acid transport diffusion C80   periplasm
   3 Hydroxy 8 phenyloctanoic acid [periplasm] <-> 3 Hydroxy 8 phenyloctanoic acid [cytosol]

146. D-ribose transport via ABC system (periplasm), EC 3.6.3.17
   ATP [cytosol] + H2O [cytosol] + D-Ribose [periplasm] -> ADP [cytosol] + H+ [cytosol] + Phosphate [cytosol] + D-Ribose [cytosol]
   Genes: k141_124_93 or k141_151_25 or k141_42_173

147. L-rhamnose transport via proton symport (periplasm)
   H+ [periplasm] + L-Rhamnose [periplasm] -> H+ [cytosol] + L-Rhamnose [cytosol]
   Genes: k141_70_39

148. Salmochelin S4 transport via ABC system periplasm
   ATP [cytosol] + H2O [cytosol] + Salmochelin-S4 [cytosol] -> ADP [cytosol] + H+ [cytosol] + Phosphate [cytosol] + Salmochelin-S4 [periplasm]
   Genes: k141_68_16

149. Salmochelin SX facilitated transport periplasm
   Salmochelin-SX [periplasm] <-> Salmochelin-SX [cytosol]

150. Sulfite transport via ABC system (periplasm)
   ATP [cytosol] + H2O [cytosol] + Sulfite [periplasm] -> ADP [cytosol] + H+ [cytosol] + Phosphate [cytosol] + Sulfite [cytosol]
   Genes: k141_109_19

151. Sulfate transport via sodium symport
   Sodium [periplasm] + Sulfate [periplasm] -> Sodium [cytosol] + Sulfate [cytosol]
   Genes: k141_147_257

152. Spermidine transport via ABC system (periplasm), EC 3.6.3.31
   ATP [cytosol] + H2O [cytosol] + Spermidine [periplasm] -> ADP [cytosol] + H+ [cytosol] + Phosphate [cytosol] + Spermidine [cytosol]
   Genes: k141_37_85 or (k141_37_83 and k141_37_85) or (k141_37_83 and k141_37_84 and k141_37_85)

153. Sucrose transport via PEP:Pyr  (periplasm)
   Phosphoenolpyruvate [cytosol] + Sucrose [periplasm] -> Pyruvate [cytosol] + Sucrose 6-phosphate [cytosol]
   Genes: k141_28_42

154. D-tartrate transport via proton symport (3 H) (periplasm)
   3 H+ [periplasm] + D-tartrate [periplasm] -> 3 H+ [cytosol] + D-tartrate [cytosol]
   Genes: k141_132_1

155. Thymidine transport in via proton symport (periplasm)
   H+ [periplasm] + Thymidine [periplasm] -> H+ [cytosol] + Thymidine [cytosol]
   Genes: k141_147_249

156. L-threonine transport via ABC system (periplasm)
   ATP [cytosol] + H2O [cytosol] + L-Threonine [periplasm] -> ADP [cytosol] + H+ [cytosol] + Phosphate [cytosol] + L-Threonine [cytosol]
   Genes: k141_109_17 or (k141_109_17 and k141_147_253)

157. Trinitrotoluene transport via diffusion  periplasm to cytosol  irreversible
   2 4 6 Trinitrotoluene [periplasm] -> 2 4 6 Trinitrotoluene [cytosol]

158. Toluene transport via diffusion
   Toluene [periplasm] -> Toluene [cytosol]

159. Trehalose transport via PEP:Pyr PTS (periplasm), EC 2.7.1.69
   Phosphoenolpyruvate [cytosol] + Trehalose [periplasm] -> Pyruvate [cytosol] + Alpha,alpha'-Trehalose 6-phosphate [cytosol]
   Genes: k141_28_42

160. Tetracycline transport
   H+ [periplasm] + Tetracycline [periplasm] -> H+ [cytosol] + Tetracycline [cytosol]

161. Urea transport via facilitate diffusion (periplasm)
   Urea [periplasm] <-> Urea [cytosol]
   Genes: k141_42_70

162. Uridine transport in via proton symport (periplasm)
   H+ [periplasm] + Uridine [periplasm] -> H+ [cytosol] + Uridine [cytosol]
   Genes: k141_147_249

163. L-valine transport via ABC system (periplasm)
   ATP [cytosol] + H2O [cytosol] + L-Valine [periplasm] -> ADP [cytosol] + H+ [cytosol] + Phosphate [cytosol] + L-Valine [cytosol]
   Genes: k141_109_17 or k141_70_51 or k141_76_246 or (k141_109_17 and k141_147_253) or (k141_109_17 and k141_60_9)

164. Xanthosine transport via proton symport (periplasm)
   H+ [periplasm] + Xanthosine [periplasm] -> H+ [cytosol] + Xanthosine [cytosol]
   Genes: k141_147_249

165. D-xylose transport via ABC system (periplasm)
   ATP [cytosol] + H2O [cytosol] + D-Xylose [periplasm] -> ADP [cytosol] + H+ [cytosol] + Phosphate [cytosol] + D-Xylose [cytosol]
   Genes: k141_126_2 or (k141_126_2 and k141_76_246)

166. D-xylose transport in via proton symport (periplasm)
   H+ [periplasm] + D-Xylose [periplasm] -> H+ [cytosol] + D-Xylose [cytosol]
   Genes: k141_50_237 or k141_64_3 or k141_98_5

167. 4-hydroxybenzoate transport out via antiporter
   4-Hydroxybenzoate [cytosol] + H+ [periplasm] -> 4-Hydroxybenzoate [periplasm] + H+ [cytosol]
   Genes: k141_39_87

168. UHBZ1t LPAREN pp RPAREN
   4-Hydroxybenzoate [periplasm] + H+ [periplasm] -> 4-Hydroxybenzoate [cytosol] + H+ [cytosol]

169. Autoinducer-2 ABC transporter
   ATP [cytosol] + H2O [cytosol] + (2R,4S)-2-methyl-2,3,3,4-tetrahydroxytetrahydrofuran [periplasm] -> ADP [cytosol] + H+ [cytosol] + (2R,4S)-2-methyl-2,3,3,4-tetrahydroxytetrahydrofuran [cytosol] + Phosphate [cytosol]
   Genes: k141_124_93

170. Quorum signal AI-2 exporter
   (2R,4S)-2-methyl-2,3,3,4-tetrahydroxytetrahydrofuran [cytosol] -> (2R,4S)-2-methyl-2,3,3,4-tetrahydroxytetrahydrofuran [periplasm]

171. Arsenate reversible transport via symport (periplasm)
   Arsenate [periplasm] + H+ [periplasm] -> Arsenate [cytosol] + H+ [cytosol]
   Genes: k141_37_52

172. Arsenate transporter via sodium antiport (periplasm)
   Arsenate [cytosol] + Sodium [periplasm] -> Arsenate [periplasm] + Sodium [cytosol]

173. Cadmium (Cd+2) transport out via proton antiport (periplasm)
   Cadmium [cytosol] + H+ [periplasm] + Potassium [periplasm] -> Cadmium [periplasm] + H+ [cytosol] + Potassium [cytosol]
   Genes: k141_121_59 or (k141_121_59 and k141_39_79)

174. Ammonium transport out via K+ antiport (periplasm)
   Potassium [cytosol] + Ammonium [periplasm] -> Potassium [periplasm] + Ammonium [cytosol]
   Genes: k141_62_27

175. Cobalt transport out via proton antiporter (periplasm)
   Co2+ [cytosol] + H+ [periplasm] + Potassium [periplasm] -> Co2+ [periplasm] + H+ [cytosol] + Potassium [cytosol]
   Genes: k141_121_59 or (k141_121_59 and k141_39_79)

176. Iron(II) transport out via antiport (periplasm)
   Fe2+ [cytosol] + H+ [periplasm] + Potassium [periplasm] -> Fe2+ [periplasm] + H+ [cytosol] + Potassium [cytosol]
   Genes: k141_121_59 or (k141_121_59 and k141_39_79)

177. Iron (II) transport via ABC system (GTP) (periplasm)
   Fe2+ [periplasm] + GTP [cytosol] + H2O [cytosol] -> Fe2+ [cytosol] + GDP [cytosol] + H+ [cytosol] + Phosphate [cytosol]
   Genes: k141_72_9

178. H+/K+ gastric/non-gastric P-ATPase and ABC ATPase (periplasm), EC 3.6.3.10, 3.6.3.12
   ATP [cytosol] + H2O [cytosol] + Potassium [periplasm] -> ADP [cytosol] + H+ [periplasm] + Potassium [cytosol] + Phosphate [cytosol]
   Genes: k141_11_10 and k141_11_8 and k141_11_9

179. Nickel transport out via antiport (periplasm)
   H+ [periplasm] + Potassium [periplasm] + Nickel [cytosol] -> H+ [cytosol] + Potassium [cytosol] + Nickel [periplasm]
   Genes: k141_121_59 or (k141_121_59 and k141_39_79)

180. Zinc transport out via antiport (periplasm)
   H+ [periplasm] + Potassium [periplasm] + Zinc [cytosol] -> H+ [cytosol] + Potassium [cytosol] + Zinc [periplasm]
   Genes: k141_121_59 or (k141_121_59 and k141_39_79)

181. D-carnitine transport via ABC system (periplasm)
   ATP [cytosol] + D-Carnitine [periplasm] + H2O [cytosol] -> ADP [cytosol] + D-Carnitine [cytosol] + H+ [cytosol] + Phosphate [cytosol]
   Genes: k141_147_62

182. L-carnitine/D-carnitine antiporter (periplasm)
   D-Carnitine [cytosol] + L-Carnitine [periplasm] -> D-Carnitine [periplasm] + L-Carnitine [cytosol]

183. Chromate transport via ABC system (periplasm)
   ATP [cytosol] + Chromate [periplasm] + H2O [cytosol] -> ADP [cytosol] + Chromate [cytosol] + H+ [cytosol] + Phosphate [cytosol]
   Genes: k141_109_19

184. Chromate transport out via proton antiport (cytoplasm to periplasm)
   Chromate [cytosol] + H+ [periplasm] -> Chromate [periplasm] + H+ [cytosol]
   Genes: k141_122_62 or (k141_122_63 and k141_5_27)

185. L-cysteine export via ABC system (cytoplasm to periplasm), EC 3.6.3.21
   ATP [cytosol] + L-Cysteine [cytosol] + H2O [cytosol] -> ADP [cytosol] + L-Cysteine [periplasm] + H+ [cytosol] + Phosphate [cytosol]
   Genes: k141_132_5 or k141_42_140 or k141_50_105 or k141_50_107

186. L-cysteine uptake via ABC system (periplasm), EC 3.6.3.21
   ATP [cytosol] + L-Cysteine [periplasm] + H2O [cytosol] -> ADP [cytosol] + L-Cysteine [cytosol] + H+ [cytosol] + Phosphate [cytosol]
   Genes: k141_109_19 or k141_85_20

187. D-arabinose transport via proton symport (periplasm)
   D Arabinose [periplasm] + H+ [periplasm] -> D Arabinose [cytosol] + H+ [cytosol]
   Genes: k141_98_5

188. D-arabinose transport via proton antiport (periplasm)
   D Arabinose [cytosol] + H+ [periplasm] -> D Arabinose [periplasm] + H+ [cytosol]

189. Glycine betaine transport via ABC system (periplasm)
   ATP [cytosol] + Glycine betaine [periplasm] + H2O [cytosol] -> ADP [cytosol] + Glycine betaine [cytosol] + H+ [cytosol] + Phosphate [cytosol]
   Genes: k141_147_62

190. Glycine betaine transport via proton antiport (periplasm)
   Glycine betaine [cytosol] + H+ [periplasm] -> Glycine betaine [periplasm] + H+ [cytosol]

191. Glycine transport in via sodium symport (periplasm)
   Glycine [periplasm] + Sodium [periplasm] -> Glycine [cytosol] + Sodium [cytosol]
   Genes: k141_76_215

192. Glycine transport via facillitated diffusion
   Glycine [cytosol] <-> Glycine [periplasm]
   Genes: k141_42_70

193. Guanosine transport in via proton symport (periplasm)
   Guanosine [periplasm] + H+ [periplasm] -> Guanosine [cytosol] + H+ [cytosol]
   Genes: k141_147_249

194. Guanosine transport out via proton antiport (periplasm)
   Guanosine [cytosol] + H+ [periplasm] -> Guanosine [periplasm] + H+ [cytosol]
   Genes: k141_76_169

195. Inosine transport in via proton symport (periplasm)
   H+ [periplasm] + Inosine [periplasm] -> H+ [cytosol] + Inosine [cytosol]
   Genes: k141_147_249

196. Inosine transport out via proton antiport (perisplasm)
   H+ [periplasm] + Inosine [cytosol] -> H+ [cytosol] + Inosine [periplasm]
   Genes: k141_76_169

197. L-lysine transport via ABC system (periplasm), EC 3.6.3.21
   ATP [cytosol] + H2O [cytosol] + L-Lysine [periplasm] -> ADP [cytosol] + H+ [cytosol] + L-Lysine [cytosol] + Phosphate [cytosol]
   Genes: k141_123_33 or k141_124_10 or k141_42_173 or k141_70_51

198. L-lysine transport out via proton antiport (cytoplasm to periplasm)
   H+ [periplasm] + L-Lysine [cytosol] -> H+ [cytosol] + L-Lysine [periplasm]
   Genes: k141_63_14

199. Manganese transport in via permease (no H+)
   Manganese [cytosol] -> Manganese [periplasm]
   Genes: k141_76_140

200. Manganese (Mn+2) transport in via proton symport (periplasm)
   H+ [periplasm] + Manganese [periplasm] -> H+ [cytosol] + Manganese [cytosol]
   Genes: k141_108_70 or k141_25_1

201. Protoheme transport via ABC system  periplasm to cytosol
   ATP [cytosol] + H2O [cytosol] + Protoheme [periplasm] -> ADP [cytosol] + H+ [cytosol] + Protoheme [cytosol] + Phosphate [cytosol]
   Genes: k141_130_50 and k141_151_3

202. Protoheme transport via ABC system (periplasm), EC 3.6.3.41
   ATP [cytosol] + H2O [cytosol] + Protoheme [cytosol] -> ADP [cytosol] + H+ [cytosol] + Protoheme [periplasm] + Phosphate [cytosol]
   Genes: k141_76_246

Subsystem: Transport, Inner Membrane